One carbon pool by folate in Thermosediminibacter oceani DSM 16646
Subsystem of KBase model GCF_000144645.1, a genome-scale metabolic model of Thermosediminibacter oceani DSM 16646. It holds 8 reactions and 7 genes.
The model file names no subsystems; reactions are grouped by the subsystem or pathway that their identifiers have in BiGG, VMH, KEGG or MetaCyc, so a group may be only a fragment of its pathway.

1. 5-methyltetrahydrofolate:NADP+ oxidoreductase, EC 1.5.1.20
   NADP + 5-Methyltetrahydrofolate <=> NADPH + H+ + 5-10-Methylenetetrahydrofolate  (cytosol)
   Genes: TOCE_RS05385 and TOCE_RS04030
   KEGG R01224

2. 5,10-methylenetetrahydrofolate:NADP+ oxidoreductase, EC 1.5.1.5
   NADP + 5-10-Methylenetetrahydrofolate <=> NADPH + 5-10-Methenyltetrahydrofolate  (cytosol)
   Genes: TOCE_RS04020
   KEGG R01220

3. 5,10-Methenyltetrahydrofolate 5-hydrolase(decyclizing), EC 3.5.4.9
   H2O + 5-10-Methenyltetrahydrofolate <=> H+ + 10-Formyltetrahydrofolate  (cytosol)
   Genes: TOCE_RS04005 or TOCE_RS04020
   KEGG R01655

4. Formate:tetrahydrofolate ligase (ADP-forming), EC 6.3.4.3
   ATP + Formate + Tetrahydrofolate <=> ADP + Phosphate + 10-Formyltetrahydrofolate  (cytosol)
   Genes: TOCE_RS04005
   KEGG R00943

5. 5-Formiminotetrahydrofolate ammonia-lyase (cyclizing), EC 4.3.1.4
   NH3 + 5-10-Methenyltetrahydrofolate => 2 H+ + 5-Formiminotetrahydrofolate  (cytosol)
   Genes: TOCE_RS07405 and TOCE_RS04015
   KEGG R02302

6. 5-methyltetrahydrofolate:NAD+ oxidoreductase, EC 1.5.1.20
   NAD + 5-Methyltetrahydrofolate <=> NADH + H+ + 5-10-Methylenetetrahydrofolate  (cytosol)
   Genes: TOCE_RS05385 and TOCE_RS04030
   KEGG R07168

7. 5-Formyltetrahydrofolate cyclo-ligase (ADP-forming), EC 6.3.3.2
   ATP + 5-Formyltetrahydrofolate => ADP + Phosphate + 5-10-Methenyltetrahydrofolate  (cytosol)
   Genes: TOCE_RS01815
   KEGG R02301

8. 5,6,7,8-Tetrahydrofolate:NADP+ oxidoreductase, EC 1.5.1.3
   NADPH + H+ + Dihydrofolate => NADP + Tetrahydrofolate  (cytosol)
   KEGG R00939